Glutathione metabolism in Streptococcus agalactiae GB00865
Subsystem of AGORA2 Streptococcus agalactiae GB00865, a genome-scale metabolic model of Streptococcus agalactiae GB00865, version 2.01. It holds 5 reactions and 6 genes.

- L-cysteinylglycine + Water => L-cysteine + Glycine in the cytosol. Alanyl Aminopeptidase (Cys-Gly) (EC 3.4.11.1, 3.4.11.2, 3.4.11.23, 3.4.13.-, 3.4.13.18), encoded by (QOR44_RS04050 [WP_000631567.1] or SAG0341_RS112625) or SAG0341_RS116825.
- ATP + L-cysteine + L-glutamate => ADP + gamma-L-Glutamyl-L-cysteine + proton + hydrogenphosphate in the cytosol. Gamma-Glutamylcysteine Synthetase (EC 6.3.2.2), encoded by SAG0341_RS115115.
- ATP + gamma-L-Glutamyl-L-cysteine + Glycine => ADP + Reduced glutathione + proton + hydrogenphosphate in the cytosol. Glutathione Synthetase (EC 6.3.2.3), encoded by SAG0341_RS115115.
- 2 Reduced glutathione + Nicotinamide adenine dinucleotide phosphate <=> Oxidized glutathione + proton + Nicotinamide adenine dinucleotide phosphate - reduced in the cytosol. glutathione disulfide reductase (EC 1.8.1.7), encoded by SAG0341_RS121495.
- N1,N8-Bis(glutathionyl)spermidine + Hydroperoxide <=> Water + ROH + Trypanothione disulfide in the cytosol. trypanothione:hydroperoxide oxidoreductase, encoded by WP_000060540.1.